MEint2297 (celawson87/reverseEcology): Pyruvate metabolism
Organism: an organism or community that the file does not name
6 reactions and 8 genes.
The model file names no subsystems; reactions are grouped by the subsystem or pathway that their identifiers have in BiGG, VMH, KEGG or MetaCyc, so a group may be only a fragment of its pathway.

1. L-Malate glyoxylate-lyase (CoA-acetylating) (rxn00330_c), EC 2.3.3.9, 4.1.3.2
   Glyoxalate + H2O + Acetyl-CoA => H+ + CoA + L-Malate  (cytosol)
   Genes: MEint2297_CDS_1861

2. (S)-Malate:NADP+ oxidoreductase(oxaloacetate-decarboxylating) (rxn00161_c), EC 1.1.1.40
   L-Malate + NADP => CO2 + NADPH + Pyruvate  (cytosol)
   Genes: MEint2297_CDS_2426

3. (S)-Lactate:ferricytochrome-c 2-oxidoreductase (rxn00145_c), EC 1.1.2.3
   2 Cytochrome c3+ + L-Lactate <=> 2 H+ + Pyruvate + 2 Cytochrome c2+  (cytosol)
   Genes: MEint2297_CDS_2256 or MEint2297_CDS_2006

4. ATP:pyruvate,orthophosphate phosphotransferase (rxn00151_c), EC 2.7.9.1
   H+ + ATP + Pyruvate + Phosphate <=> PPi + Phosphoenolpyruvate + AMP  (cytosol)
   Genes: MEint2297_CDS_1640 or MEint2297_CDS_2217

5. Orthophosphate:oxaloacetate carboxyl-lyase (phosphorylating) (rxn00251_c), EC 4.1.1.31
   2 H+ + Oxaloacetate + Phosphate <=> H2O + Phosphoenolpyruvate + CO2  (cytosol)
   Genes: MEint2297_CDS_1472

6. S-(2-Hydroxyacyl)glutathione hydrolase (rxn01274_c), EC 3.1.2.6
   (R)-S-Lactoylglutathione + H2O => H+ + GSH + D-Lactate  (cytosol)
   Genes: MEint2297_CDS_2550

Genes: MEint2297_CDS_1861, MEint2297_CDS_2550, MEint2297_CDS_2426, MEint2297_CDS_1472, MEint2297_CDS_2256, MEint2297_CDS_2006, MEint2297_CDS_1640, MEint2297_CDS_2217